Diaphorobacter-nitroreducens (paromita98/RECONSTRUCTION-OF-GENOME-SCALE-METABOLIC-MODEL): choline degradation II
Organism: Diaphorobacter nitroreducens
4 reactions and 2 genes.

1. Choline:oxygen 1-oxidoreductase, EC 1.1.3.17
   O2 + 2 Choline -> 2 H2O + 2 Betaine aldehyde  (cytosol)
   Genes: NZ_CP016278_1_2751343_2749757 or NZ_CP016278_1_2978985_2980673

2. betaine aldehyde:oxygen oxidoreductase, EC 1.1.3.17
   H2O + O2 + Betaine aldehyde -> H+ + H2O2 + BET  (cytosol)
   Genes: NZ_CP016278_1_2751343_2749757 or NZ_CP016278_1_2978985_2980673

3. Choline:oxygen 1-oxidoreductase, EC 1.1.3.17
   O2 + Choline -> H2O2 + Betaine aldehyde  (cytosol)
   Genes: NZ_CP016278_1_2751343_2749757 or NZ_CP016278_1_2978985_2980673

4. choline oxidase, EC 1.1.3.17
   H2O + 2 O2 + Choline -> H+ + 2 H2O2 + BET  (cytosol)
   Genes: NZ_CP016278_1_2751343_2749757 or NZ_CP016278_1_2978985_2980673